Glycine, serine and threonine metabolism in Streptococcus macedonicus
Subsystem of 59310.49 (emmamglass/ProbioticsAndWomensHealth), a genome-scale metabolic model of Streptococcus macedonicus. It holds 17 reactions and 21 genes.
The model file names no subsystems; reactions are grouped by the subsystem or pathway that their identifiers have in BiGG, VMH, KEGG or MetaCyc, so a group may be only a fragment of its pathway.
Identifiers like stb:SGPB_1092 are KEGG genes, often of other species, which seem to stand in for this genome's matching genes.

reaction | equation | compartment | EC | gene rule | PMID
rxn38153_c: ATP:L-homoserine O-phosphotransferase | L-Homoserine + ATP -> O-Phospho-L-homoserine + ADP + H+ | cytosol | 2.7.1.39 | stb:SGPB_1092 or hsw:Hsw_PA0101 | -
rxn31088_c: O-Phospho-L-homoserine phospho-lyase (adding water) | H2O + O-Phospho-L-homoserine -> Phosphate + L-Threonine | cytosol | 4.2.3.1, 4.2.99.2 | sga:GALLO_0042 | -
rxn30143_c: L-serine dehydratase | L-Threonine -> 2-Oxobutyrate + NH3 | cytosol | 4.3.1.19 | stb:SGPB_0260 | -
rxn35214_c: Threonine Aldolase | L-Threonine <-> Glycine + Acetaldehyde | cytosol | 4.1.2.5 | sgg:SGGBAA2069_c19260 | -
rxn38130_c: 5,10-Methylenetetrahydrofolate:glycine hydroxymethyltransferase | L-Serine + Tetrahydrofolate <-> 5-10-Methylenetetrahydrofolate + H2O + Glycine | cytosol | 2.1.2.1 | sgg:SGGBAA2069_c10150 | -
rxn38981_c: Rxn0-5234.M.Chlamyexp.L-Allo-Threonine | L-Allothreonine <-> Glycine + Acetaldehyde | cytosol | 4.1.2.48, 4.1.2.49, 4.1.2.5 | sgg:SGGBAA2069_c19260 | -
rxn16641_c: R09800 | Ectoine + H2O <-> (2S)-2-acetamido-4-aminobutanoate | cytosol | 3.5.4.44 | bcl:ABC0020 or aqt:FN924_17770 | -
rxn27724_c: Aspartate Kinase | ATP + L-Aspartate <-> ADP + 4-Phospho-L-aspartate | cytosol | 2.7.2.4 | stb:SGPB_0284 | -
rxn33374_c: Aspartate-Semialdehyde Dehydrogenase | 4-Phospho-L-aspartate + NADPH + H+ <-> NADP + Phosphate + L-Aspartate4-semialdehyde | cytosol | 1.2.1.11 | kci:CKCE_0405 or stb:SGPB_0970 | -
rxn04786_c: L-2,4-diaminobutyrate:2-oxoglutarate 4-aminotransferase | L-Aspartate4-semialdehyde + L-Glutamate <-> L-2,4-Diaminobutyrate + 2-Oxoglutarate | cytosol | 2.6.1.-, 2.6.1.76 | mmob:F6R98_00885 or rec:RHECIAT_PC0000396 | -
rxn20630_c: 3Php Transaminase | phosphoserine + 2-Oxoglutarate <-> 3-Phosphonooxypyruvate + L-Glutamate | cytosol | 2.6.1.52 | sga:GALLO_1746 | -
rxn31801_c: Phosphoglycerate Dehydrogenase | NAD + 3-Phosphoglycerate <-> NADH + H+ + 3-Phosphonooxypyruvate | cytosol | 1.1.1.95 | stb:SGPB_1554 | -
rxn27933_c: Homoserine Dehydrogenase | NAD + L-Homoserine <-> NADH + H+ + L-Aspartate4-semialdehyde | cytosol | 1.1.1.3 | stb:SGPB_1093 | -
rxn27932_c: Homoserine Dehydrogenase | NADP + L-Homoserine <-> NADPH + H+ + L-Aspartate4-semialdehyde | cytosol | 1.1.1.3 | stb:SGPB_1093 | -
rxn30386_c: dihydrolipoylprotein:NAD+ oxidoreductase | Dihydrolipolprotein + NAD <-> Lipoylprotein + NADH + H+ | cytosol | 1.8.1.4 | pah:Poras_1362 or stb:SGPB_0744 | -
rxn30983_c: L-O-Phosphoserine phosphohydrolase | H2O + phosphoserine -> Phosphate + L-Serine | cytosol | 3.1.3.3 | sga:GALLO_1469 | -
rxn32961_c: L-Serine Ammonia-Lyase | L-Serine -> NH3 + Pyruvate | cytosol | 4.2.1.13, 4.3.1.17, 4.3.1.19 | stb:SGPB_0260 or stb:SGPB_1999 or stb:SGPB_2000 | -

Genes: stb:SGPB_1092, hsw:Hsw_PA0101, bcl:ABC0020, aqt:FN924_17770, sgg:SGGBAA2069_c10150, stb:SGPB_0260, stb:SGPB_1999, stb:SGPB_2000, sga:GALLO_1746, sga:GALLO_0042, mmob:F6R98_00885, rec:RHECIAT_PC0000396, kci:CKCE_0405, stb:SGPB_0970, stb:SGPB_0284, stb:SGPB_1093, pah:Poras_1362, stb:SGPB_0744, sga:GALLO_1469, sgg:SGGBAA2069_c19260, stb:SGPB_1554